Asparagine Metabolism in Helicobacter pylori 26695
Subsystem of OptFlux repository model iIT341, a genome-scale metabolic model of Helicobacter pylori 26695. It holds 2 reactions and 1 gene.

1. L-asparaginase (ASNN), EC 3.5.1.1
   L-Asparagine + H2O -> L-Aspartate + Ammonium  (cytosol)
   Genes: HP0723

2. asparagine synthetase (ASNS2), EC 6.3.1.1
   L-Aspartate + ATP + Ammonium -> AMP + L-Asparagine + H+ + Diphosphate  (cytosol)
   Genes: HP0723